# Bacterial secretion system - Amedibacterium intestinale 9CBEGH2
KEGG pathway absi03070
Organism: Amedibacterium intestinale 9CBEGH2 (Prokaryotes > Bacteria > other Bacillota > Amedibacterium)
Derived from the reference map by orthology, which does not show that the pathway is active here.
Class: Environmental Information Processing > Membrane transport

[Genes]
secDF (A9CBEGH2_05370): protein translocase subunit SecDF [K12257]
A9CBEGH2_14740: hypothetical protein [K03073]
A9CBEGH2_14680: hypothetical protein [K03075]
SecY (A9CBEGH2_22750): protein translocase subunit SecY [K03076]
A9CBEGH2_19370: hypothetical protein [K03217]
secA1 (A9CBEGH2_22350): protein translocase subunit SecA 1 [K03070; EC 7.4.2.8]
A9CBEGH2_05200: hypothetical protein [K03110]
ffh (A9CBEGH2_08950): signal recognition particle protein [K03106; EC 3.6.5.4]
